One subsystem of Mus musculus (SchroederLabWSU/ecMMU1868-TPS), a genome-scale metabolic model of Mus musculus: 135 reactions and 4 genes.

1. Tanslocation of 1-alpha,25-Dihydroxyvitamin D3 to nucleus
   Calcitriol [cytoplasm] => Calcitriol [nucleus]

2. Transport of GABA
   4-Aminobutanoate [cytoplasm] => 4-Aminobutanoate [nucleus]

3. N-acetylneuraminate nuclear import
   N-Acetylneuraminate [cytoplasm] => N-Acetylneuraminate [nucleus]

4. AMP transport via diffusion  cytosol to nucleus
   AMP [nucleus] => AMP [cytoplasm]

5. AMP transport via diffusion  cytosol to nucleus (reversible)
   AMP [cytoplasm] => AMP [nucleus]

6. ATP diffusion in nucleus
   ATP [cytoplasm] => ATP [nucleus]

7. ATP diffusion in nucleus (reversible)
   ATP [nucleus] => ATP [cytoplasm]

8. CMP-Sia nuclear export
   Cytidine-5'-Monophosphate-N-Acetyl-Beta-Neuraminate [nucleus] => Cytidine-5'-Monophosphate-N-Acetyl-Beta-Neuraminate [cytoplasm]

9. Coenzyme A transport  nuclear
   CoA [cytoplasm] => CoA [nucleus]

10. Coenzyme A transport  nuclear (reversible)
   CoA [nucleus] => CoA [cytoplasm]

11. Hydrogen peroxide nuclear transport
   Hydrogen Peroxide [cytoplasm] => Hydrogen Peroxide [nucleus]

12. Hydrogen peroxide nuclear transport (reversible)
   Hydrogen Peroxide [nucleus] => Hydrogen Peroxide [cytoplasm]

13. H2O transport  nuclear
   H2O [nucleus] => H2O [cytoplasm]

14. H2O transport  nuclear (reversible)
   H2O [cytoplasm] => H2O [nucleus]

15. HMR 1095
   H+ [cytoplasm] => H+ [nucleus]

16. HMR 1095 (reversible)
   H+ [nucleus] => H+ [cytoplasm]

17. Prostaglandin-Endoperoxide Synthase
   H+ + NADPH + Oxygen + 0.00363418 prot_Q05769 + Timnodonic Acid C20:5, N-3 => 18R-Hydroxy-5Z,8Z,11Z,14Z,16E-Eicosapentaenoic Acid + H2O + NADP+  (cytoplasm)
   Genes: Ptgs2

18. Prostaglandin-Endoperoxide Synthase
   H+ + NADPH + Oxygen + 0.0036357 prot_P22437 + Timnodonic Acid C20:5, N-3 => 18R-Hydroxy-5Z,8Z,11Z,14Z,16E-Eicosapentaenoic Acid + H2O + NADP+  (cytoplasm)
   Genes: Ptgs1

19. HMR 9674
   Diglyceride [nucleus] => Diglyceride [cytoplasm]

20. NAD transport  nuclear through pores
   NAD+ [nucleus] => NAD+ [cytoplasm]

21. NAD transport  nuclear through pores (reversible)
   NAD+ [cytoplasm] => NAD+ [nucleus]

22. Ammonia nuclear transport
   Ammonium [cytoplasm] => Ammonium [nucleus]

23. Ammonia nuclear transport (reversible)
   Ammonium [nucleus] => Ammonium [cytoplasm]

24. O2 transport (diffusion), nucleus
   Oxygen [cytoplasm] => Oxygen [nucleus]

25. O2 transport (diffusion), nucleus (reversible)
   Oxygen [nucleus] => Oxygen [cytoplasm]

26. Phosphate transport, nuclear
   Orthophosphate [nucleus] => Orthophosphate [cytoplasm]

27. Phosphate transport, nuclear (reversible)
   Orthophosphate [cytoplasm] => Orthophosphate [nucleus]

28. UDPgalactose Transport (Nuclear)
   Uridine-5'-Diphosphate-D-Galactose [cytoplasm] => Uridine-5'-Diphosphate-D-Galactose [nucleus]

29. Transport reaction
   Diphosphate [cytoplasm] => Diphosphate [nucleus]

30. Transport reaction (reversible)
   Diphosphate [nucleus] => Diphosphate [cytoplasm]

31. 35cGMP nuclear transport
   3,5-Cyclic Guanosine Monophosphate [cytoplasm] => 3,5-Cyclic Guanosine Monophosphate [nucleus]

32. 35cGMP nuclear transport (reversible)
   3,5-Cyclic Guanosine Monophosphate [nucleus] => 3,5-Cyclic Guanosine Monophosphate [cytoplasm]

33. Acetyl CoA transport  nuclear
   Acetyl Coenzyme A [cytoplasm] => Acetyl Coenzyme A [nucleus]

34. Acetyl CoA transport  nuclear (reversible)
   Acetyl Coenzyme A [nucleus] => Acetyl Coenzyme A [cytoplasm]

35. Acetylcholin transport, nuclear trhough pores
   Acetylcholine [nucleus] => Acetylcholine [cytoplasm]

36. Acetylcholin transport, nuclear trhough pores (reversible)
   Acetylcholine [cytoplasm] => Acetylcholine [nucleus]

37. Biocytin transport, nuclear
   Biocytin [cytoplasm] => Biocytin [nucleus]

38. Biocytin transport, nuclear (reversible)
   Biocytin [nucleus] => Biocytin [cytoplasm]

39. Biotin transport, nuclear
   Biotin [cytoplasm] => Biotin [nucleus]

40. Biotin transport, nuclear (reversible)
   Biotin [nucleus] => Biotin [cytoplasm]

41. Ceramide Transport Protei
   N-Acylsphingosine [cytoplasm] => N-Acylsphingosine [nucleus]

42. Ceramide Transport Protei (reversible)
   N-Acylsphingosine [nucleus] => N-Acylsphingosine [cytoplasm]

43. Choline Phosphate Intracellular Transport
   Choline Phosphate [cytoplasm] => Choline Phosphate [nucleus]

44. Choline Phosphate Intracellular Transport (reversible)
   Choline Phosphate [nucleus] => Choline Phosphate [cytoplasm]

45. Choline transport, nuclear through pores
   Choline [cytoplasm] => Choline [nucleus]

46. Choline transport, nuclear through pores (reversible)
   Choline [nucleus] => Choline [cytoplasm]

47. CTP diffusion in nucleus
   Cytidine-5'-Triphosphate [cytoplasm] => Cytidine-5'-Triphosphate [nucleus]

48. CTP diffusion in nucleus (reversible)
   Cytidine-5'-Triphosphate [nucleus] => Cytidine-5'-Triphosphate [cytoplasm]

49. Cytidine  transport in nucleus
   Cytidine [cytoplasm] => Cytidine [nucleus]

50. Cytidine  transport in nucleus (reversible)
   Cytidine [nucleus] => Cytidine [cytoplasm]

51. DATP diffusion in nucleus
   Deoxyadenosine Triphosphate [cytoplasm] => Deoxyadenosine Triphosphate [nucleus]

52. DATP diffusion in nucleus (reversible)
   Deoxyadenosine Triphosphate [nucleus] => Deoxyadenosine Triphosphate [cytoplasm]

53. DCTP diffusion in nucleus
   Deoxycytidine-5'-Triphosphate [cytoplasm] => Deoxycytidine-5'-Triphosphate [nucleus]

54. DCTP diffusion in nucleus (reversible)
   Deoxycytidine-5'-Triphosphate [nucleus] => Deoxycytidine-5'-Triphosphate [cytoplasm]

55. DGTP diffusion in nucleus
   Deoxyguanosine-5'-Triphosphate [cytoplasm] => Deoxyguanosine-5'-Triphosphate [nucleus]

56. DGTP diffusion in nucleus (reversible)
   Deoxyguanosine-5'-Triphosphate [nucleus] => Deoxyguanosine-5'-Triphosphate [cytoplasm]

57. DIDP nuclear transport
   Deoxyinosine-5'-Diphosphate [cytoplasm] => Deoxyinosine-5'-Diphosphate [nucleus]

58. DIDP nuclear transport (reversible)
   Deoxyinosine-5'-Diphosphate [nucleus] => Deoxyinosine-5'-Diphosphate [cytoplasm]

59. DITP nuclear transport
   Deoxyinosine-5'-Triphosphate [cytoplasm] => Deoxyinosine-5'-Triphosphate [nucleus]

60. DITP nuclear transport (reversible)
   Deoxyinosine-5'-Triphosphate [nucleus] => Deoxyinosine-5'-Triphosphate [cytoplasm]

61. DNAD transport, nuclear trhough pore
   Deamino-Nad+ [cytoplasm] => Deamino-Nad+ [nucleus]

62. DNAD transport, nuclear trhough pore (reversible)
   Deamino-Nad+ [nucleus] => Deamino-Nad+ [cytoplasm]

63. DTDP nuclear transport
   Deoxythymidine-5'-Diphosphate [cytoplasm] => Deoxythymidine-5'-Diphosphate [nucleus]

64. DTDP nuclear transport (reversible)
   Deoxythymidine-5'-Diphosphate [nucleus] => Deoxythymidine-5'-Diphosphate [cytoplasm]

65. DTTP diffusion in nucleus
   Deoxythymidine-5'-Triphosphate [cytoplasm] => Deoxythymidine-5'-Triphosphate [nucleus]

66. DTTP diffusion in nucleus (reversible)
   Deoxythymidine-5'-Triphosphate [nucleus] => Deoxythymidine-5'-Triphosphate [cytoplasm]

67. DUDP nuclear transport
   Deoxyuridine-5'-Diphosphate [cytoplasm] => Deoxyuridine-5'-Diphosphate [nucleus]

68. DUDP nuclear transport (reversible)
   Deoxyuridine-5'-Diphosphate [nucleus] => Deoxyuridine-5'-Diphosphate [cytoplasm]

69. DUMP nuclear transport
   Deoxyuridine-5'-Monophosphate [cytoplasm] => Deoxyuridine-5'-Monophosphate [nucleus]

70. DUMP nuclear transport (reversible)
   Deoxyuridine-5'-Monophosphate [nucleus] => Deoxyuridine-5'-Monophosphate [cytoplasm]

71. Deoxyuridine  transport in nucleus
   Deoxyuridine [cytoplasm] => Deoxyuridine [nucleus]

72. Deoxyuridine  transport in nucleus (reversible)
   Deoxyuridine [nucleus] => Deoxyuridine [cytoplasm]

73. Galactocerebroside Intracellular Transport
   D-Galactosyl-N-Acylsphingosine [cytoplasm] => D-Galactosyl-N-Acylsphingosine [nucleus]

74. Galactocerebroside Intracellular Transport (reversible)
   D-Galactosyl-N-Acylsphingosine [nucleus] => D-Galactosyl-N-Acylsphingosine [cytoplasm]

75. Transport of Gd1A
   N-Acetylneuraminosyl-D-Galactosyl-N-Acetyl-D-Galactosaminyl-(N-Acetylneuraminosyl)-D-Galactosyl-D-Glucosylceramide Dianion [cytoplasm] => N-Acetylneuraminosyl-D-Galactosyl-N-Acetyl-D-Galactosaminyl-(N-Acetylneuraminosyl)-D-Galactosyl-D-Glucosylceramide Dianion [nucleus]

76. Transport of Gd1A
   N-Acetylneuraminosyl-D-Galactosyl-N-Acetyl-D-Galactosaminyl-(N-Acetylneuraminosyl)-D-Galactosyl-D-Glucosylceramide Dianion [cytoplasm] + 0.912804 prot_standard [cytoplasm] => Gda1 Hs [nucleus]

77. Transport of Gd1A (reversible)
   Gda1 Hs [nucleus] + 0.912804 prot_standard [cytoplasm] => N-Acetylneuraminosyl-D-Galactosyl-N-Acetyl-D-Galactosaminyl-(N-Acetylneuraminosyl)-D-Galactosyl-D-Glucosylceramide Dianion [cytoplasm]

78. GMP nuclear transport
   Guanosine-5'-Monophosphate [cytoplasm] => Guanosine-5'-Monophosphate [nucleus]

79. GMP nuclear transport (reversible)
   Guanosine-5'-Monophosphate [nucleus] => Guanosine-5'-Monophosphate [cytoplasm]

80. HMR 0984
   Arachidonate [cytoplasm] => Arachidonate [nucleus]

81. HMR 0984 (reversible)
   Arachidonate [nucleus] => Arachidonate [cytoplasm]

82. HMR 6617
   Reduced Thioredoxin [cytoplasm] => Reduced Thioredoxin [nucleus]

83. HMR 6617 (reversible)
   Reduced Thioredoxin [nucleus] => Reduced Thioredoxin [cytoplasm]

84. HMR 6619
   Oxidized Thioredoxin [cytoplasm] => Oxidized Thioredoxin [nucleus]

85. HMR 6619 (reversible)
   Oxidized Thioredoxin [nucleus] => Oxidized Thioredoxin [cytoplasm]

86. HMR 8476
   Deoxycytidine [cytoplasm] + 4.68406 prot_A8VP81 [cytoplasm] => Deoxycytidine [nucleus]
   Genes: Slc29a1

87. HMR 8476 (reversible)
   Deoxycytidine [nucleus] + 4.68406 prot_A8VP81 [cytoplasm] => Deoxycytidine [cytoplasm]
   Genes: Slc29a1

88. HMR 8476
   Deoxycytidine [cytoplasm] + 1.14901 prot_A0A494BAC3 [cytoplasm] => Deoxycytidine [nucleus]
   Genes: Slc29a2

89. HMR 8476 (reversible)
   Deoxycytidine [nucleus] + 1.14901 prot_A0A494BAC3 [cytoplasm] => Deoxycytidine [cytoplasm]
   Genes: Slc29a2

90. 4-hydroxyretinoic acid transport, Nuclear
   4 Hydroxy Retinoic Acid [cytoplasm] => 4 Hydroxy Retinoic Acid [nucleus]

91. 4-hydroxyretinoic acid transport, Nuclear (reversible)
   4 Hydroxy Retinoic Acid [nucleus] => 4 Hydroxy Retinoic Acid [cytoplasm]

92. IDP nuclear transport
   Inosine-5'-Diphosphate [cytoplasm] => Inosine-5'-Diphosphate [nucleus]

93. IDP nuclear transport (reversible)
   Inosine-5'-Diphosphate [nucleus] => Inosine-5'-Diphosphate [cytoplasm]

94. ITP nuclear transport
   Iinosine-5'-Triphosphate [cytoplasm] => Iinosine-5'-Triphosphate [nucleus]

95. ITP nuclear transport (reversible)
   Iinosine-5'-Triphosphate [nucleus] => Iinosine-5'-Triphosphate [cytoplasm]

96. L-lysine transport, nuclear
   L-Lysine [cytoplasm] => L-Lysine [nucleus]

97. L-lysine transport, nuclear (reversible)
   L-Lysine [nucleus] => L-Lysine [cytoplasm]

98. Inositol 1,4-bisphosphate nuclear transport (diffusion)
   (1R,2R,3R,4R,5R,6S)-2,3,5,6-Tetrahydroxy-4-(Phosphonatooxy)Cyclohexyl Phosphate [cytoplasm] => (1R,2R,3R,4R,5R,6S)-2,3,5,6-Tetrahydroxy-4-(Phosphonatooxy)Cyclohexyl Phosphate [nucleus]

99. Inositol 1,4-bisphosphate nuclear transport (diffusion) (reversible)
   (1R,2R,3R,4R,5R,6S)-2,3,5,6-Tetrahydroxy-4-(Phosphonatooxy)Cyclohexyl Phosphate [nucleus] => (1R,2R,3R,4R,5R,6S)-2,3,5,6-Tetrahydroxy-4-(Phosphonatooxy)Cyclohexyl Phosphate [cytoplasm]

100. Inositol 1-phosphate nuclear transport (diffusion)
   1D-Myo-Inositol 1-Phosphate [cytoplasm] => 1D-Myo-Inositol 1-Phosphate [nucleus]

101. Inositol 1-phosphate nuclear transport (diffusion) (reversible)
   1D-Myo-Inositol 1-Phosphate [nucleus] => 1D-Myo-Inositol 1-Phosphate [cytoplasm]

102. Inositol hexakisphosphate nuclear transport  diffusion
   Myo-Inositol Hexakisphosphate [cytoplasm] => Myo-Inositol Hexakisphosphate [nucleus]

103. Inositol hexakisphosphate nuclear transport  diffusion (reversible)
   Myo-Inositol Hexakisphosphate [nucleus] => Myo-Inositol Hexakisphosphate [cytoplasm]

104. NICRNT transport, nuclear trhough pore
   Nicotinate D-Ribonucleotide [cytoplasm] => Nicotinate D-Ribonucleotide [nucleus]

105. NICRNT transport, nuclear trhough pore (reversible)
   Nicotinate D-Ribonucleotide [nucleus] => Nicotinate D-Ribonucleotide [cytoplasm]

106. NMN transport, nuclear trhough pore
   Nicotinamide Ribotide [cytoplasm] => Nicotinamide Ribotide [nucleus]

107. NMN transport, nuclear trhough pore (reversible)
   Nicotinamide Ribotide [nucleus] => Nicotinamide Ribotide [cytoplasm]

108. Superoxide anion transport via diffusion (nucleus)
   Superoxide [cytoplasm] => Superoxide [nucleus]

109. Superoxide anion transport via diffusion (nucleus) (reversible)
   Superoxide [nucleus] => Superoxide [cytoplasm]

110. 4-oxo-retinoic acid transport, Nuclear
   4-Oxo-13-Cis-Retinoate [cytoplasm] => 4-Oxo-13-Cis-Retinoate [nucleus]

111. 4-oxo-retinoic acid transport, Nuclear (reversible)
   4-Oxo-13-Cis-Retinoate [nucleus] => 4-Oxo-13-Cis-Retinoate [cytoplasm]

112. 13-cis-4-oxo-retinoic acid transport, Nuclear
   13-Cis-Oxo-Retinoic Acid [cytoplasm] => 13-Cis-Oxo-Retinoic Acid [nucleus]

113. 13-cis-4-oxo-retinoic acid transport, Nuclear (reversible)
   13-Cis-Oxo-Retinoic Acid [nucleus] => 13-Cis-Oxo-Retinoic Acid [cytoplasm]

114. Phosphatidylinositol 4,5-bisphosphate nuclear transport (diffusion)
   Phosphatidylinositol 4,5-Bisphosphate [cytoplasm] => Phosphatidylinositol 4,5-Bisphosphate [nucleus]

115. Phosphatidylinositol 4,5-bisphosphate nuclear transport (diffusion) (reversible)
   Phosphatidylinositol 4,5-Bisphosphate [nucleus] => Phosphatidylinositol 4,5-Bisphosphate [cytoplasm]

116. Phosphatidylinositol 4-phosphate nuclear transport (diffusion)
   1-Phosphatidyl-1D-Myo-Inositol 4-Phosphate [cytoplasm] => 1-Phosphatidyl-1D-Myo-Inositol 4-Phosphate [nucleus]

117. Phosphatidylinositol 4-phosphate nuclear transport (diffusion) (reversible)
   1-Phosphatidyl-1D-Myo-Inositol 4-Phosphate [nucleus] => 1-Phosphatidyl-1D-Myo-Inositol 4-Phosphate [cytoplasm]

118. Phosphatidylinositol nuclear transport (diffusion)
   1-Phosphatidyl-1D-Myo-Inositol [cytoplasm] => 1-Phosphatidyl-1D-Myo-Inositol [nucleus]

119. Phosphatidylinositol nuclear transport (diffusion) (reversible)
   1-Phosphatidyl-1D-Myo-Inositol [nucleus] => 1-Phosphatidyl-1D-Myo-Inositol [cytoplasm]

120. Phosphatidate transport, nuclear
   Phosphatidate [cytoplasm] => Phosphatidate [nucleus]

121. Phosphatidate transport, nuclear (reversible)
   Phosphatidate [nucleus] => Phosphatidate [cytoplasm]

122. 5-diphosphatidylinositol pentakisphosphate nuclear transport (diffusion)
   5-Diphosphoinositol Pentakisphosphate [cytoplasm] => 5-Diphosphoinositol Pentakisphosphate [nucleus]

123. 5-diphosphatidylinositol pentakisphosphate nuclear transport (diffusion) (reversible)
   5-Diphosphoinositol Pentakisphosphate [nucleus] => 5-Diphosphoinositol Pentakisphosphate [cytoplasm]

124. Retinoate transport, nuclear
   All-Trans-Retinoate [cytoplasm] => All-Trans-Retinoate [nucleus]

125. Retinoate transport, nuclear (reversible)
   All-Trans-Retinoate [nucleus] => All-Trans-Retinoate [cytoplasm]

126. 13-cis-retinoic acid transport, nuclear
   13-Cis-Retinoate [cytoplasm] => 13-Cis-Retinoate [nucleus]

127. 13-cis-retinoic acid transport, nuclear (reversible)
   13-Cis-Retinoate [nucleus] => 13-Cis-Retinoate [cytoplasm]

128. Sphinganine Intracellular Transport
   Sphinganine [cytoplasm] => Sphinganine [nucleus]

129. Sphinganine Intracellular Transport (reversible)
   Sphinganine [nucleus] => Sphinganine [cytoplasm]

130. Sphingosine Intracellular Transport
   Sphingosine [cytoplasm] => Sphingosine [nucleus]

131. Sphingosine Intracellular Transport (reversible)
   Sphingosine [nucleus] => Sphingosine [cytoplasm]

132. UTP diffusion in nucleus
   Uridine-5'-TrIphosphate [cytoplasm] => Uridine-5'-TrIphosphate [nucleus]

133. UTP diffusion in nucleus (reversible)
   Uridine-5'-TrIphosphate [nucleus] => Uridine-5'-TrIphosphate [cytoplasm]

134. Uridine  transport in nucleus
   Uridine [cytoplasm] => Uridine [nucleus]

135. Uridine  transport in nucleus (reversible)
   Uridine [nucleus] => Uridine [cytoplasm]

Genes: Ptgs2, Ptgs1, Slc29a1, Slc29a2

Subsystem: Transport, nuclear